EMBL GEMs Rhodococcus fascians D188: Transport, extracellular
Organism: Rhodococcus fascians D188
40 reactions and 26 genes.
The model file names no subsystems; reactions are grouped by the subsystem or pathway that their identifiers have in BiGG, VMH, KEGG or MetaCyc, so a group may be only a fragment of its pathway.

reaction | equation | compartment | EC | gene rule | PMID
4 aminobutyrate reversible transport in via proton symport | 4-Aminobutanoate [extracellular space] + H+ [extracellular space] ⇌ 4-Aminobutanoate [cytosol] + H+ [cytosol] | several | - | WP_032382782.1 | -
Acetoacetate transport via proton symport | Acetoacetate [extracellular space] + H+ [extracellular space] ⇌ Acetoacetate [cytosol] + H+ [cytosol] | several | - | WP_032381765.1 | -
Acetaldehyde reversible transport | Acetaldehyde [extracellular space] ⇌ Acetaldehyde [cytosol] | several | - | none (spontaneous) | -
2 oxoglutarate reversible transport via symport | 2-Oxoglutarate [extracellular space] + H+ [extracellular space] ⇌ 2-Oxoglutarate [cytosol] + H+ [cytosol] | several | - | J2S65_RS12660 or WP_080730092.1 | -
Alanine-Sodium symporter | L-Alanine [extracellular space] + Sodium [extracellular space] → L-Alanine [cytosol] + Sodium [cytosol] | several | - | WP_032370587.1 | -
D arabinose reversible transport | D Arabinose [extracellular space] ⇌ D Arabinose [cytosol] | several | - | - | -
L arganine reversible transport via proton symport | L-Arginine [extracellular space] + H+ [extracellular space] → L-Arginine [cytosol] + H+ [cytosol] | several | - | WP_032383487.1 | -
ARGtiDF | L-Arginine [extracellular space] ⇌ L-Arginine [cytosol] | several | - | WP_027496772.1 | -
Aspartate transport via proton symport (2 H) | L-Aspartate [extracellular space] + 2 H+ [extracellular space] → L-Aspartate [cytosol] + 2 H+ [cytosol] | several | - | WP_052055108.1 | -
Butyrate transport via proton symport, reversible | Butyrate (n-C4:0) [extracellular space] + H+ [extracellular space] ⇌ Butyrate (n-C4:0) [cytosol] + H+ [cytosol] | several | - | WP_032381765.1 | -
Benzoate transport (diffusion) | Benzoate [extracellular space] ⇌ Benzoate [cytosol] | several | - | none (spontaneous) | -
Citrate reversible transport via symport | Citrate [extracellular space] + H+ [extracellular space] → Citrate [cytosol] + H+ [cytosol] | several | - | WP_032381604.1 | -
CO2 transporter via diffusion | CO2 [extracellular space] ⇌ CO2 [cytosol] | several | - | none (spontaneous) | -
Deoxyadenosine transport in via proton symport | Deoxyadenosine [extracellular space] + H+ [extracellular space] → Deoxyadenosine [cytosol] + H+ [cytosol] | several | - | WP_032384072.1 | -
Fumarate transport via proton symport (2 H) | Fumarate [extracellular space] + 2 H+ [extracellular space] → Fumarate [cytosol] + 2 H+ [cytosol] | several | - | WP_052055108.1 | -
D-glucose transport in via proton symport | D-Glucose [extracellular space] + H+ [extracellular space] → D-Glucose [cytosol] + H+ [cytosol] | several | - | WP_052054567.1 | -
Glyceraldehyde facilitated diffusion | D-Glyceraldehyde [extracellular space] ⇌ D-Glyceraldehyde [cytosol] | several | - | J2S65_RS02920 | -
Glycerol transport via channel | Glycerol [cytosol] ⇌ Glycerol [extracellular space] | several | - | J2S65_RS02920 | -
Guanosine transport in via proton symport | Guanosine [extracellular space] + H+ [extracellular space] → Guanosine [cytosol] + H+ [cytosol] | several | - | WP_032384072.1 | -
Guanine reversible transport via proton symport | Guanine [extracellular space] + H+ [extracellular space] → Guanine [cytosol] + H+ [cytosol] | several | - | WP_032371311.1 | -
H2O transport via diffusion | H2O [extracellular space] ⇌ H2O [cytosol] | several | - | WP_032383372.1 (can also be spontaneous) | -
H2St | Hydrogen sulfide [extracellular space] ⇌ Hydrogen sulfide [cytosol] | several | - | none (spontaneous) | -
Hypoxanthine reversible transport via proton symport | H+ [extracellular space] + Hypoxanthine [extracellular space] → H+ [cytosol] + Hypoxanthine [cytosol] | several | - | WP_032371311.1 | -
Potassium reversible transport  via proton symport | H+ [extracellular space] + Potassium [extracellular space] → H+ [cytosol] + Potassium [cytosol] | several | - | J2S65_RS06910 or WP_032383194.1 or WP_032383828.1 | -
Lactose transport via proton symport | H+ [extracellular space] + Lactose [extracellular space] ⇌ H+ [cytosol] + Lactose [cytosol] | several | - | - | -
LYStiDF | L-Lysine [extracellular space] ⇌ L-Lysine [cytosol] | several | - | WP_027496772.1 | -
Malate transport via proton symport (2 H) | 2 H+ [extracellular space] + L-Malate [extracellular space] → 2 H+ [cytosol] + L-Malate [cytosol] | several | - | WP_052055108.1 | -
Sodium proton antiporter  HNA is 11 | Sodium [cytosol] + H+ [extracellular space] → H+ [cytosol] + Sodium [extracellular space] | several | - | WP_027495262.1 or mnhG or J2S65_RS11090 or WP_052054750.1 | -
Ammonia reversible transport | Ammonium [extracellular space] ⇌ Ammonium [cytosol] | several | - | WP_032381687.1 (can also be spontaneous) | -
NO transport (diffusion) | Nitric oxide [extracellular space] ⇌ Nitric oxide [cytosol] | several | - | - | -
O2 transport  diffusion | O2 [extracellular space] ⇌ O2 [cytosol] | several | - | none (spontaneous) | -
Pantothenate reversible transport via proton symport | H+ [extracellular space] + (R)-Pantothenate [extracellular space] ⇌ H+ [cytosol] + (R)-Pantothenate [cytosol] | several | - | WP_032381700.1 | -
L proline reversible transport via proton symport | H+ [extracellular space] + L-Proline [extracellular space] ⇌ H+ [cytosol] + L-Proline [cytosol] | several | - | WP_045841908.1 | -
Spermidine transport out via proton antiport | Spermidine [cytosol] + H+ [extracellular space] → H+ [cytosol] + Spermidine [extracellular space] | several | - | J2S65_RS15230 | -
Succinate transport via proton symport (2 H) | 2 H+ [extracellular space] + Succinate [extracellular space] → 2 H+ [cytosol] + Succinate [cytosol] | several | - | WP_052055108.1 | -
Succinate transport via proton symport | H+ [extracellular space] + Succinate [extracellular space] ⇌ H+ [cytosol] + Succinate [cytosol] | several | - | WP_032381628.1 or WP_052055108.1 or WP_080730092.1 | -
Urea transport via facilitate diffusion | Urea [extracellular space] ⇌ Urea [cytosol] | several | - | J2S65_RS02920 | -
Xanthosine transport in via proton symport | H+ [extracellular space] + Xanthosine [extracellular space] ⇌ H+ [cytosol] + Xanthosine [cytosol] | several | - | WP_032384072.1 | -
Ornithine transport via diffusion | Ornithine [extracellular space] ⇌ Ornithine [cytosol] | several | - | WP_027496772.1 | -
Putrescine/ornithine antiporter | Ornithine [cytosol] + Putrescine [extracellular space] ⇌ Putrescine [cytosol] + Ornithine [extracellular space] | several | - | - | -